Vitamin B12 metabolism in Staphylococcus aureus M1374
Subsystem of AGORA2 Staphylococcus aureus M1374, a genome-scale metabolic model of Staphylococcus aureus M1374, version 2.01. It holds 11 reactions and 3 genes.

1. Cobinamide adenyltransferase, EC 2.5.1.17
   ATP + Cobinamide + proton <=> Adenosyl cobinamide + triphosphate(5-)  (cytosol)

2. Adenosyl cobinamide kinase, EC 2.7.1.156
   Adenosyl cobinamide + ATP => Adenosyl cobinamide phosphate + ADP + proton  (cytosol)

3. Adenosyl cobinamide phosphate guanyltransferase, EC 2.7.1.156
   Adenosyl cobinamide phosphate + GTP + proton => Adenosine-GDP-cobinamide + Diphosphate  (cytosol)

4. Adenosylcobalamin 5-phosphate synthase, EC 3.1.3.73
   Adenosine-GDP-cobinamide + N1-(alpha-D-ribosyl)-5,6-dimethylbenzimidazole => Adenosylcobalamin + GMP + proton  (cytosol)

5. cob(I)alamin adenosyltransferase, EC 2.5.1.17
   ATP + Cob(I)alamin + proton <=> Adenosylcobalamin + triphosphate(5-)  (cytosol)

6. Oxygen Independent coproporphyrinogen-III oxidase, EC 1.3.99.22
   2 S-Adenosyl-L-methionine + Coproporphyrinogen III => 2 Carbon dioxide + 2 5-Deoxyadenosine + 2 L-methionine + Protoporphyrinogen IX  (cytosol)

7. alpha-ribazole 5-phosphate phosphatase, EC 3.1.3.-
   N1-(5-Phospho-alpha-D-ribosyl)-5,6-dimethylbenzimidazole + Water => hydrogenphosphate + N1-(alpha-D-ribosyl)-5,6-dimethylbenzimidazole  (cytosol)

8. S adenosyl L methionine uroporphyrinogen III C methyltransferase
   S-Adenosyl-L-methionine + Uroporphyrinogen III <=> S-Adenosyl-L-homocysteine + proton + Precorrin 1  (cytosol)
   Genes: WWO_RS15765

9. S adenosyl L methionine precorrin 1 C methyltransferase
   S-Adenosyl-L-methionine + Precorrin 1 <=> S-Adenosyl-L-homocysteine + dihydrosirohydrochlorin  (cytosol)
   Genes: WWO_RS15765

10. sirohydrochlorin dehydrogenase (NAD), EC 1.3.1.76, 2.1.1.107
   dihydrosirohydrochlorin + Nicotinamide adenine dinucleotide => proton + Nicotinamide adenine dinucleotide - reduced + sirohydrochlorin  (cytosol)
   Genes: 1169275.3.2299_2.peg or 1169275.3.2516_1.peg

11. sirohydrochlorin ferrochelatase, EC 2.1.1.107, 1.3.1.76, 4.99.1.4
   Fe2+ + sirohydrochlorin => 3 proton + Siroheme  (cytosol)